# Metabolic pathways - Lactiplantibacillus brownii (part 2 of 3)
KEGG pathway lbs01100
Organism: Lactiplantibacillus brownii (Prokaryotes > Bacteria > Bacilli > Lactiplantibacillus)
The steps and any description are KEGG's general ones. This genome's genes are matched to them by orthology.
Only part of this genome's gene assignments is listed here.

## Lysine biosynthesis, succinyl-DAP pathway, aspartate => lysine (module M00016, partly present)
6) N-Succinyl-2-L-amino-6-oxoheptanedioate <=> N-Succinyl-LL-2,6-diaminoheptanedioate. N-Succinyl-LL-2,6-diaminoheptanedioate + 2-Oxoglutarate <=> N-Succinyl-2-L-amino-6-oxoheptanedioate + L-Glutamate (R04475, EC 2.6.1.17). Catalysed by acetylornithine/N-succinyldiaminopimelate aminotransferase: argD.
7) N-Succinyl-LL-2,6-diaminoheptanedioate <=> LL-2,6-Diaminoheptanedioate. N-Succinyl-LL-2,6-diaminoheptanedioate + H2O <=> Succinate + LL-2,6-Diaminoheptanedioate (R02734, EC 3.5.1.18). Catalysed by succinyl-diaminopimelate desuccinylase: dapE2 (MH1LPH_22440), dapE1_1 (MH1LPH_23460), dapE1_2 (MH1LPH_26070).
8) LL-2,6-Diaminoheptanedioate <=> meso-2,6-Diaminoheptanedioate. Reaction R02735 (dapF), as in step 8 of module M00525.
9) meso-2,6-Diaminoheptanedioate <=> L-Lysine. Reaction R00451 (lysA), as in step 9 of module M00525.

## De novo pyrimidine biosynthesis, glutamine (+ PRPP) => UMP (module M00051, partly present)
1) L-Glutamine <=> Carbamoyl phosphate. 2 ATP + L-Glutamine + HCO3- + H2O <=> 2 ADP + Orthophosphate + L-Glutamate + Carbamoyl phosphate (R00575, EC 6.3.5.5). Catalysed by carbamoyl-phosphate synthase large subunit: carB (MH1LPH_04120), pyrAB2 (MH1LPH_13460), pyrAB (MH1LPH_21030); carbamoyl-phosphate synthase small subunit: carA (MH1LPH_04130), pyrAA2 (MH1LPH_13450), pyrAA (MH1LPH_21040).
2) Carbamoyl phosphate <=> N-Carbamoyl-L-aspartate. Carbamoyl phosphate + L-Aspartate <=> Orthophosphate + N-Carbamoyl-L-aspartate (R01397, EC 2.1.3.2). Catalysed by aspartate carbamoyltransferase catalytic subunit: pyrB_1 (MH1LPH_19980), pyrB_2 (MH1LPH_21060).
3) N-Carbamoyl-L-aspartate <=> (S)-Dihydroorotate. Reaction R01993.
4) (S)-Dihydroorotate <=> Orotate. (S)-Dihydroorotate + NAD+ <=> Orotate + H+ + NADH (R01869, EC 1.3.1.14). Catalysed by dihydroorotate dehydrogenase (NAD+) catalytic subunit: pyrD (MH1LPH_21020).
5) Orotate + 5-Phospho-alpha-D-ribose 1-diphosphate <=> Orotidine 5'-phosphate. Orotidine 5'-phosphate + Diphosphate <=> Orotate + 5-Phospho-alpha-D-ribose 1-diphosphate (R01870, EC 2.4.2.10). Catalysed by orotate phosphoribosyltransferase: pyrE (MH1LPH_21000).
6) Orotidine 5'-phosphate <=> UMP. Orotidine 5'-phosphate <=> UMP + CO2 (R00965, EC 4.1.1.23). Catalysed by orotidine-5'-phosphate decarboxylase: pyrF (MH1LPH_21010).

## C5 isoprenoid biosynthesis, mevalonate pathway (module M00095, partly present)
1) Acetyl-CoA <=> Acetoacetyl-CoA. Reaction R00238.
2) Acetoacetyl-CoA + Acetyl-CoA <=> (S)-3-Hydroxy-3-methylglutaryl-CoA. (S)-3-Hydroxy-3-methylglutaryl-CoA + CoA <=> Acetyl-CoA + H2O + Acetoacetyl-CoA (R01978, EC 2.3.3.10). Catalysed by hydroxymethylglutaryl-CoA synthase: mvaS (MH1LPH_15350).
3) (S)-3-Hydroxy-3-methylglutaryl-CoA <=> (R)-Mevalonate. Reaction R02082.
4) (R)-Mevalonate <=> (R)-5-Phosphomevalonate. ATP + (R)-Mevalonate <=> ADP + (R)-5-Phosphomevalonate (R02245, EC 2.7.1.36). Catalysed by mevalonate kinase: mvaK1 (MH1LPH_13200).
5) (R)-5-Phosphomevalonate <=> (R)-5-Diphosphomevalonate. ATP + (R)-5-Phosphomevalonate <=> ADP + (R)-5-Diphosphomevalonate (R03245, EC 2.7.4.2). Catalysed by phosphomevalonate kinase: mvaK2 (MH1LPH_13180).
6) (R)-5-Diphosphomevalonate <=> Isopentenyl diphosphate. ATP + (R)-5-Diphosphomevalonate <=> ADP + Orthophosphate + Isopentenyl diphosphate + CO2 (R01121, EC 4.1.1.33). Catalysed by diphosphomevalonate decarboxylase: mvaD (MH1LPH_13190).
7) Isopentenyl diphosphate <=> Dimethylallyl diphosphate (R01123, EC 5.3.3.2). Catalysed by isopentenyl-diphosphate Delta-isomerase: fni (MH1LPH_13170).

## Shikimate pathway, phosphoenolpyruvate + erythrose-4P => chorismate (module M00022, partly present)
1) Phosphoenolpyruvate + D-Erythrose 4-phosphate <=> 2-Dehydro-3-deoxy-D-arabino-heptonate 7-phosphate. Reaction R01826.
2) 2-Dehydro-3-deoxy-D-arabino-heptonate 7-phosphate <=> 3-Dehydroquinate. Reaction R03083.
3) 3-Dehydroquinate <=> 3-Dehydroshikimate. 3-Dehydroquinate <=> 3-Dehydroshikimate + H2O (R03084, EC 4.2.1.10). Catalysed by 3-dehydroquinate dehydratase I: aroC1 (MH1LPH_21880), aroD_1 (MH1LPH_27380), aroD_2 (MH1LPH_27420).
4) 3-Dehydroshikimate <=> Shikimate. Reaction R02413.
5) Shikimate <=> Shikimate 3-phosphate. ATP + Shikimate <=> ADP + Shikimate 3-phosphate (R02412, EC 2.7.1.71). Catalysed by shikimate kinase: aroI (MH1LPH_10220).
6) Shikimate 3-phosphate <=> 5-O-(1-Carboxyvinyl)-3-phosphoshikimate. Phosphoenolpyruvate + Shikimate 3-phosphate <=> Orthophosphate + 5-O-(1-Carboxyvinyl)-3-phosphoshikimate (R03460, EC 2.5.1.19). Catalysed by 3-phosphoshikimate 1-carboxyvinyltransferase: aroA (MH1LPH_10200).
7) 5-O-(1-Carboxyvinyl)-3-phosphoshikimate <=> Chorismate. 5-O-(1-Carboxyvinyl)-3-phosphoshikimate <=> Chorismate + Orthophosphate (R01714, EC 4.2.3.5). Catalysed by chorismate synthase: aroC (MH1LPH_10180).

## NAD biosynthesis, aspartate => quinolinate => NAD (module M00115, partly present)
1) L-Aspartate <=> Iminoaspartate. Reaction R00481 or R07410 or R07407.
2) Iminoaspartate <=> Quinolinate. Reaction R04292.
3) Quinolinate <=> Nicotinate D-ribonucleotide. Nicotinate D-ribonucleotide + Diphosphate + CO2 <=> Quinolinate + 5-Phospho-alpha-D-ribose 1-diphosphate (R03348, EC 2.4.2.19). Catalysed by nicotinate-nucleotide pyrophosphorylase (carboxylating): nadC (MH1LPH_07480).
4) Nicotinate D-ribonucleotide <=> Deamino-NAD+. ATP + Nicotinate D-ribonucleotide <=> Diphosphate + Deamino-NAD+ (R03005, EC 2.7.7.18). Catalysed by nicotinate-nucleotide adenylyltransferase: nadD (MH1LPH_11950).
5) Deamino-NAD+ <=> NAD+. ATP + Deamino-NAD+ + Ammonia <=> AMP + Diphosphate + NAD+ (R00189, EC 6.3.1.5). Catalysed by NAD+ synthase: nadE (MH1LPH_04420).

## Serine biosynthesis, glycerate-3P => serine (module M00020, partly present)
1) 3-Phospho-D-glycerate <=> 3-Phosphonooxypyruvate. 3-Phospho-D-glycerate + NAD+ <=> 3-Phosphonooxypyruvate + NADH + H+ (R01513, EC 1.1.1.95). Catalysed by D-3-phosphoglycerate dehydrogenase / 2-oxoglutarate reductase: serA (MH1LPH_01830).
2) 3-Phosphonooxypyruvate <=> O-Phospho-L-serine. O-Phospho-L-serine + 2-Oxoglutarate <=> 3-Phosphonooxypyruvate + L-Glutamate (R04173, EC 2.6.1.52). Catalysed by phosphoserine aminotransferase: serC (MH1LPH_01840).
3) O-Phospho-L-serine <=> L-Serine. Reaction R00582.

## Glycogen degradation, glycogen => glucose-6P (module M00855, partly present)
1) Starch <=> D-Glucose 1-phosphate. Starch + Orthophosphate <=> Amylose + D-Glucose 1-phosphate (R02111, EC 2.4.1.1). Catalysed by glycogen phosphorylase: glgP (MH1LPH_00200).
2) D-Glucose 1-phosphate <=> D-Glucose 6-phosphate (R08639, EC 5.4.2.2). Catalysed by phosphoglucomutase: pgm (MH1LPH_05780).

## Further reactions
* Acetoacetyl-[acp] <=> (3R)-3-Hydroxybutanoyl-[acyl-carrier protein]. (3R)-3-Hydroxybutanoyl-[acyl-carrier protein] + NADP+ <=> Acetoacetyl-[acp] + NADPH + H+ (R04533, EC 1.1.1.100). Catalysed by 3-oxoacyl-[acyl-carrier protein] reductase: fabG2 (MH1LPH_21630).
* 3-Oxohexanoyl-[acp] <=> (3R)-3-Hydroxyhexanoyl-[acyl-carrier protein]. (3R)-3-Hydroxyhexanoyl-[acyl-carrier protein] + NADP+ <=> 3-Oxohexanoyl-[acp] + NADPH + H+ (R04953, EC 1.1.1.100). Catalysed by 3-oxoacyl-[acyl-carrier protein] reductase: fabG2.
* 3-Oxooctanoyl-[acp] <=> (3R)-3-Hydroxyoctanoyl-[acyl-carrier protein]. (3R)-3-Hydroxyoctanoyl-[acyl-carrier protein] + NADP+ <=> 3-Oxooctanoyl-[acp] + NADPH + H+ (R04536, EC 1.1.1.100). Catalysed by 3-oxoacyl-[acyl-carrier protein] reductase: fabG2.
* 3-Oxodecanoyl-[acp] <=> (3R)-3-Hydroxydecanoyl-[acyl-carrier protein]. (3R)-3-Hydroxydecanoyl-[acyl-carrier protein] + NADP+ <=> 3-Oxodecanoyl-[acp] + NADPH (R04534, EC 1.1.1.100). Catalysed by 3-oxoacyl-[acyl-carrier protein] reductase: fabG2.
* 3-Oxododecanoyl-[acp] <=> (3R)-3-Hydroxydodecanoyl-[acyl-carrier protein]. (3R)-3-Hydroxydodecanoyl-[acyl-carrier protein] + NADP+ <=> 3-Oxododecanoyl-[acp] + NADPH + H+ (R04964, EC 1.1.1.100). Catalysed by 3-oxoacyl-[acyl-carrier protein] reductase: fabG2.
* 3-Oxotetradecanoyl-[acp] <=> (3R)-3-Hydroxytetradecanoyl-[acyl-carrier protein]. (3R)-3-Hydroxytetradecanoyl-[acyl-carrier protein] + NADP+ <=> 3-Oxotetradecanoyl-[acp] + NADPH + H+ (R04566, EC 1.1.1.100). Catalysed by 3-oxoacyl-[acyl-carrier protein] reductase: fabG2.
* 3-Oxohexadecanoyl-[acp] <=> (3R)-3-Hydroxypalmitoyl-[acyl-carrier protein]. (3R)-3-Hydroxypalmitoyl-[acyl-carrier protein] + NADP+ <=> 3-Oxohexadecanoyl-[acp] + NADPH + H+ (R04543, EC 1.1.1.100). Catalysed by 3-oxoacyl-[acyl-carrier protein] reductase: fabG2.
* Acetyl-CoA <=> Malonyl-CoA. ATP + Acetyl-CoA + HCO3- <=> ADP + Orthophosphate + Malonyl-CoA (R00742, EC 6.4.1.2). Catalysed by acetyl-CoA carboxylase, biotin carboxylase subunit: accC1 (MH1LPH_04790); acetyl-CoA carboxylase carboxyl transferase subunit beta: accD1 (MH1LPH_04800); acetyl-CoA carboxylase biotin carboxyl carrier protein: accB3 (MH1LPH_03390), accB1 (MH1LPH_04780).
* Fumarate <=> (S)-Malate. (S)-Malate <=> Fumarate + H2O (R01082, EC 4.2.1.2). Catalysed by fumarate hydratase, class II: fum (MH1LPH_20870).
* Acetaldehyde <=> Acetyl-CoA. Acetaldehyde + CoA + NAD+ <=> Acetyl-CoA + NADH + H+ (R00228, EC 1.2.1.10). Catalysed by acetaldehyde dehydrogenase / alcohol dehydrogenase: acdH (MH1LPH_02870).
* Pyruvate <=> Oxaloacetate. ATP + Pyruvate + HCO3- <=> ADP + Orthophosphate + Oxaloacetate (R00344, EC 6.4.1.1). Catalysed by pyruvate carboxylase: pycA (MH1LPH_15850).
* 2-Oxoglutarate <=> L-Glutamate. L-Glutamate + NADP+ + H2O <=> 2-Oxoglutarate + Ammonia + NADPH + H+ (R00248, EC 1.4.1.4). Catalysed by glutamate dehydrogenase (NADP+): gdh (MH1LPH_09360).
* D-Erythrose 4-phosphate + Glycerone phosphate <=> Sedoheptulose 1,7-bisphosphate. Sedoheptulose 1,7-bisphosphate <=> Glycerone phosphate + D-Erythrose 4-phosphate (R01829, EC 4.1.2.13). Catalysed by fructose-bisphosphate aldolase, class II: fba.
* L-Methionine <=> S-Adenosyl-L-methionine. Orthophosphate + Diphosphate + S-Adenosyl-L-methionine <=> ATP + L-Methionine + H2O (R00177, EC 2.5.1.6). Catalysed by S-adenosylmethionine synthetase: metK (MH1LPH_10310).
* 5'-Methylthioadenosine <=> 5-Methylthio-D-ribose. 5'-Methylthioadenosine + H2O <=> Adenine + 5-Methylthio-D-ribose (R01401, EC 3.2.2.9). Catalysed by adenosylhomocysteine nucleosidase: mtn (MH1LPH_16180).
* Pyruvate <=> (S)-2-Acetolactate. (S)-2-Acetolactate + CO2 <=> 2 Pyruvate (R00226, EC 2.2.1.6). Catalysed by acetolactate synthase I/II/III large subunit: als (MH1LPH_08150), alsS (MH1LPH_10270).
* 3-Methyl-2-oxobutanoic acid <=> L-Valine. L-Valine + 2-Oxoglutarate <=> 3-Methyl-2-oxobutanoic acid + L-Glutamate (R01214, EC 2.6.1.42). Catalysed by branched-chain amino acid aminotransferase: bcaT (MH1LPH_19010).
* 2-Oxobutanoate <=> (S)-2-Aceto-2-hydroxybutanoate. Pyruvate + 2-Oxobutanoate <=> (S)-2-Aceto-2-hydroxybutanoate + CO2 (R08648, EC 2.2.1.6). Catalysed by acetolactate synthase I/II/III large subunit: als, alsS.
* (S)-3-Methyl-2-oxopentanoic acid <=> L-Isoleucine. L-Isoleucine + 2-Oxoglutarate <=> (S)-3-Methyl-2-oxopentanoic acid + L-Glutamate (R02199, EC 2.6.1.42). Catalysed by branched-chain amino acid aminotransferase: bcaT.
* CTP + D-Ribitol 5-phosphate <=> CDP-ribitol. CTP + D-Ribitol 5-phosphate <=> Diphosphate + CDP-ribitol (R02921, EC 2.7.7.40). Catalysed by D-ribitol-5-phosphate cytidylyltransferase: tarI (MH1LPH_13770).
* L-2-Aminoadipate <=> 2-Oxoadipate. L-2-Aminoadipate + 2-Oxoglutarate <=> 2-Oxoadipate + L-Glutamate (R01939, EC 2.6.1.39). Catalysed by 2-aminoadipate transaminase: MH1LPH_25240.
* D-Glycerate <=> 2-Phospho-D-glycerate. D-Glycerate + ATP <=> 2-Phospho-D-glycerate + ADP (R08572, EC 2.7.1.165). Catalysed by glycerate 2-kinase: glyK (MH1LPH_25660).
* L-Glutamate <=> L-Glutamyl-tRNA(Glu). tRNA(Glu) + L-Glutamate + ATP <=> L-Glutamyl-tRNA(Glu) + Diphosphate + AMP (R05578, EC 6.1.1.24). Catalysed by nondiscriminating glutamyl-tRNA synthetase: gltX (MH1LPH_04920).
* Protoporphyrin <=> Heme. Protoporphyrin + Fe2+ <=> Heme + 2 H+ (R00310, EC 4.98.1.1). Catalysed by protoporphyrin/coproporphyrin ferrochelatase: hemH (MH1LPH_10260).
* Glycolate + Oxygen <=> Glyoxylate + Hydrogen peroxide (R00475, EC 1.1.3.15). Catalysed by glycolate dehydrogenase FAD-linked subunit: glcD (MH1LPH_02500).
* Glyoxylate + L-Glutamate <=> 2-Oxoglutarate + Glycine. Glycine + 2-Oxoglutarate <=> Glyoxylate + L-Glutamate (R00372, EC 2.6.1.-). Catalysed by 2-aminoadipate transaminase: MH1LPH_25240.
* Glyoxylate <=> Glycine. L-Alanine + Glyoxylate <=> Pyruvate + Glycine (R00369, EC 2.6.1.-). Catalysed by 2-aminoadipate transaminase: MH1LPH_25240.
* Glycine <=> Ammonia. Glycine + Tetrahydrofolate + NAD+ <=> 5,10-Methylenetetrahydrofolate + Ammonia + CO2 + NADH + H+ (R01221, EC 1.4.1.27). Catalysed by dihydrolipoyl dehydrogenase: pdhD (MH1LPH_15910); glycine cleavage system H protein: gcsH1 (MH1LPH_02640), gcsH2 (MH1LPH_18730).
* 3-Ketoglutaryl-[acp] methyl ester <=> 3-Hydroxyglutaryl-[acp] methyl ester. 3-Ketoglutaryl-[acp] methyl ester + NADPH + H+ <=> 3-Hydroxyglutaryl-[acp] methyl ester + NADP+ (R10116, EC 1.1.1.100). Catalysed by 3-oxoacyl-[acyl-carrier protein] reductase: fabG2.
* 3-Ketopimeloyl-[acp] methyl ester <=> 3-Hydroxypimeloyl-[acp] methyl ester. 3-Ketopimeloyl-[acp] methyl ester + NADPH + H+ <=> 3-Hydroxypimeloyl-[acp] methyl ester + NADP+ (R10120, EC 1.1.1.100). Catalysed by 3-oxoacyl-[acyl-carrier protein] reductase: fabG2.
* Adenylyl-[sulfur-carrier protein] <=> Thiocarboxy-[sulfur-carrier protein]. [Enzyme]-S-sulfanylcysteine + Adenylyl-[sulfur-carrier protein] + Reduced acceptor <=> AMP + Thiocarboxy-[sulfur-carrier protein] + [Enzyme]-cysteine + Acceptor (R07461, EC 2.8.1.4). Catalysed by tRNA uracil 4-sulfurtransferase: thiI (MH1LPH_18520).
* 4-Amino-5-hydroxymethyl-2-methylpyrimidine diphosphate + 2-(2-Carboxy-4-methylthiazol-5-yl)ethyl phosphate <=> Thiamin monophosphate. 4-Amino-5-hydroxymethyl-2-methylpyrimidine diphosphate + 2-(2-Carboxy-4-methylthiazol-5-yl)ethyl phosphate <=> Thiamin monophosphate + Diphosphate + CO2 (R10712, EC 2.5.1.3). Catalysed by thiamine-phosphate pyrophosphorylase: thiE.
* Demethylmenaquinol <=> Menaquinol. Demethylmenaquinol + S-Adenosyl-L-methionine <=> Menaquinol + S-Adenosyl-L-homocysteine (R09736, EC 2.1.1.163). Catalysed by demethylmenaquinone methyltransferase / 2-methoxy-6-polyprenyl-1,4-benzoquinol methylase: menG (MH1LPH_26950).
* 2-Methoxy-6-all-trans-polyprenyl-1,4-benzoquinol <=> 5-Methoxy-2-methyl-3-(all-trans-polyprenyl)benzene-1,4-diol. S-Adenosyl-L-methionine + 2-Methoxy-6-all-trans-polyprenyl-1,4-benzoquinol <=> S-Adenosyl-L-homocysteine + 5-Methoxy-2-methyl-3-(all-trans-polyprenyl)benzene-1,4-diol (R09737, EC 2.1.1.201). Catalysed by demethylmenaquinone methyltransferase / 2-methoxy-6-polyprenyl-1,4-benzoquinol methylase: menG.
* Coproporphyrin III <=> Fe-coproporphyrin III. Fe-coproporphyrin III + 2 H+ <=> Coproporphyrin III + Fe2+ (R11329, EC 4.99.1.9). Catalysed by protoporphyrin/coproporphyrin ferrochelatase: hemH.
* L-Leucine <=> 4-Methyl-2-oxopentanoate. L-Leucine + 2-Oxoglutarate <=> 4-Methyl-2-oxopentanoate + L-Glutamate (R01090, EC 2.6.1.42). Catalysed by branched-chain amino acid aminotransferase: bcaT.
* Enzyme N6-(dihydrolipoyl)lysine <=> Enzyme N6-(lipoyl)lysine. Enzyme N6-(dihydrolipoyl)lysine + NAD+ <=> Enzyme N6-(lipoyl)lysine + NADH + H+ (R07618, EC 1.8.1.4). Catalysed by dihydrolipoyl dehydrogenase: pdhD.
* Oxaloacetate <=> Phosphoenolpyruvate. ATP + Oxaloacetate <=> ADP + Phosphoenolpyruvate + CO2 (R00341, EC 4.1.1.49). Catalysed by phosphoenolpyruvate carboxykinase (ATP): pck (MH1LPH_26890).
* D-Fructose 6-phosphate <=> D-Mannose 6-phosphate. D-Mannose 6-phosphate <=> D-Fructose 6-phosphate (R00772, EC 5.3.1.8). Catalysed by mannose-6-phosphate isomerase: pmi (MH1LPH_18990).
* D-Glyceraldehyde 3-phosphate + Pyruvate <=> 1-Deoxy-D-xylulose 5-phosphate. Pyruvate + D-Glyceraldehyde 3-phosphate <=> 1-Deoxy-D-xylulose 5-phosphate + CO2 (R05636, EC 2.2.1.7). Catalysed by 1-deoxy-D-xylulose-5-phosphate synthase: dxs (MH1LPH_20020).
* 4-(Cytidine 5'-diphospho)-2-C-methyl-D-erythritol <=> 2-Phospho-4-(cytidine 5'-diphospho)-2-C-methyl-D-erythritol. 4-(Cytidine 5'-diphospho)-2-C-methyl-D-erythritol + ATP <=> 2-Phospho-4-(cytidine 5'-diphospho)-2-C-methyl-D-erythritol + ADP (R05634, EC 2.7.1.148). Catalysed by 4-diphosphocytidyl-2-C-methyl-D-erythritol kinase: ispE (MH1LPH_03780).
* Anthraniloyl-CoA <=> 2-Methylquinolin-4-ol. Anthraniloyl-CoA + 2 Malonyl-CoA <=> 2-Methylquinolin-4-ol + 3 CO2 + 3 CoA (R12049, EC 2.3.1.-). Catalysed by acyl carrier protein: acpA1 (MH1LPH_12780).
* 2-Dehydropantoate <=> (R)-Pantoate. (R)-Pantoate + NADP+ <=> 2-Dehydropantoate + NADPH + H+ (R02472, EC 1.1.1.169). Catalysed by 2-dehydropantoate 2-reductase: panE (MH1LPH_21820).
* 2-Oxo-3-hydroxy-4-phosphobutanoate <=> O-Phospho-4-hydroxy-L-threonine. O-Phospho-4-hydroxy-L-threonine + 2-Oxoglutarate <=> 2-Oxo-3-hydroxy-4-phosphobutanoate + L-Glutamate (R05085, EC 2.6.1.52). Catalysed by phosphoserine aminotransferase: serC.
* 2-Dehydro-3-deoxy-D-gluconate <=> 2-Dehydro-3-deoxy-6-phospho-D-gluconate. ATP + 2-Dehydro-3-deoxy-D-gluconate <=> ADP + 2-Dehydro-3-deoxy-6-phospho-D-gluconate (R01541, EC 2.7.1.45). Catalysed by 2-dehydro-3-deoxygluconokinase: kdgK (MH1LPH_24480).
* Thiamin monophosphate <=> Thiamine. Thiamin monophosphate + H2O <=> Thiamine + Orthophosphate (R02135, EC 3.1.3.100). Catalysed by ribosome biogenesis GTPase / thiamine phosphate phosphatase: rsgA1 (MH1LPH_12690), rsgA2 (MH1LPH_23280).
* Thiamine <=> Thiamin diphosphate. ATP + Thiamine <=> AMP + Thiamin diphosphate (R00619, EC 2.7.6.2). Catalysed by thiamine pyrophosphokinase: tpk (MH1LPH_12710).
* (Gal)1 (GlcNAc)2 (S)1 <=> (Gal)1 (GlcNAc)1 (S)1. G13074 + H2O <=> G01391 + N-Acetyl-D-glucosamine (R07809, EC 3.2.1.52). Catalysed by hexosaminidase: gcnA (MH1LPH_28030).
* (Gal)1 (GlcNAc)2 (S)2 <=> (Gal)1 (GlcNAc)1 (S)1. G13073 + H2O <=> G01391 + N-Acetyl-D-glucosamine 6-sulfate (R07810, EC 3.2.1.52). Catalysed by hexosaminidase: gcnA.
* S-Adenosyl-L-homocysteine <=> S-Ribosyl-L-homocysteine. S-Adenosyl-L-homocysteine + H2O <=> S-Ribosyl-L-homocysteine + Adenine (R00194, EC 3.2.2.9). Catalysed by adenosylhomocysteine nucleosidase: mtn.
* Ammonia <=> L-Glutamine. ATP + L-Glutamate + Ammonia <=> ADP + Orthophosphate + L-Glutamine (R00253, EC 6.3.1.2). Catalysed by glutamine synthetase: glnA (MH1LPH_12340).
* L-Tyrosine <=> 3-(4-Hydroxyphenyl)pyruvate. L-Tyrosine + 2-Oxoglutarate <=> 3-(4-Hydroxyphenyl)pyruvate + L-Glutamate (R00734, EC 2.6.1.9). Catalysed by histidinol-phosphate aminotransferase: hisC.
* O-Phospho-L-homoserine <=> L-Threonine. O-Phospho-L-homoserine + H2O <=> L-Threonine + Orthophosphate (R01466, EC 4.2.3.1). Catalysed by threonine synthase: thrC (MH1LPH_21580).
* Acetyl-CoA + Malonyl-[acyl-carrier protein] <=> Acetoacetyl-[acp]. Acetyl-CoA + Malonyl-[acyl-carrier protein] <=> Acetoacetyl-[acp] + CoA + CO2 (R10707, EC 2.3.1.180). Catalysed by 3-oxoacyl-[acyl-carrier-protein] synthase III: fabH1 (MH1LPH_04770).
* L-Glutamate + L-Cysteine <=> gamma-L-Glutamyl-L-cysteine. ATP + L-Glutamate + L-Cysteine <=> ADP + Orthophosphate + gamma-L-Glutamyl-L-cysteine (R00894, EC 6.3.2.2). Catalysed by glutamate---cysteine ligase / glutathione synthase: gshAB (MH1LPH_18590).
* Decaprenol phosphate + UDP-N-acetyl-D-glucosamine <=> GlcNAc-pyrophosphoryldecaprenol. UDP-N-acetyl-D-glucosamine + Decaprenol phosphate <=> UMP + GlcNAc-pyrophosphoryldecaprenol (R12075, EC 2.7.8.35). Catalysed by UDP-GlcNAc:undecaprenyl-phosphate/decaprenyl-phosphate GlcNAc-1-phosphate transferase: tagO (MH1LPH_05470).
* 1D-myo-Inositol 3-phosphate <=> myo-Inositol. 1D-myo-Inositol 3-phosphate + H2O <=> myo-Inositol + Orthophosphate (R01187, EC 3.1.3.25). Catalysed by myo-inositol-1(or 4)-monophosphatase: suhB (MH1LPH_15880).
* Sulfate <=> Adenylyl sulfate. ATP + Sulfate <=> Diphosphate + Adenylyl sulfate (R00529, EC 2.7.7.4). Catalysed by sulfate adenylyltransferase: sat (MH1LPH_11370).
* Adenylyl sulfate <=> 3'-Phosphoadenylyl sulfate. ATP + Adenylyl sulfate <=> ADP + 3'-Phosphoadenylyl sulfate (R00509, EC 2.7.1.25). Catalysed by adenylylsulfate kinase: cysC (MH1LPH_11380).
* Dihydrolipoylprotein <=> Lipoylprotein. Dihydrolipoylprotein + NAD+ <=> Lipoylprotein + NADH + H+ (R03815, EC 1.8.1.4). Catalysed by dihydrolipoyl dehydrogenase: pdhD.
* (S)-1-Pyrroline-5-carboxylate <=> L-Proline. L-Proline + NAD+ <=> (S)-1-Pyrroline-5-carboxylate + NADH + H+ (R01248, EC 1.5.1.2). Catalysed by pyrroline-5-carboxylate reductase: proC.
* Phenylpyruvate <=> L-Phenylalanine. L-Phenylalanine + 2-Oxoglutarate <=> Phenylpyruvate + L-Glutamate (R00694, EC 2.6.1.9). Catalysed by histidinol-phosphate aminotransferase: hisC.
* Prephenate <=> 3-(4-Hydroxyphenyl)pyruvate. Prephenate + NAD+ <=> 3-(4-Hydroxyphenyl)pyruvate + CO2 + NADH + H+ (R01728, EC 1.3.1.12). Catalysed by prephenate dehydrogenase: tyrA (MH1LPH_10210).
* alpha-D-Glucose 6-phosphate <=> D-Glucose 1-phosphate. D-Glucose 1-phosphate <=> alpha-D-Glucose 6-phosphate (R00959, EC 5.4.2.2). Catalysed by phosphoglucomutase: pgm.
* Phosphatidate <=> CDP-diacylglycerol. CTP + Phosphatidate <=> Diphosphate + CDP-diacylglycerol (R01799, EC 2.7.7.41). Catalysed by phosphatidate cytidylyltransferase: cdsA (MH1LPH_15170).
* gamma-L-Glutamyl-L-cysteine <=> Glutathione. ATP + gamma-L-Glutamyl-L-cysteine + Glycine <=> ADP + Orthophosphate + Glutathione (R00497, EC 6.3.2.3). Catalysed by glutamate---cysteine ligase / glutathione synthase: gshAB.
* D-Ribose 5-phosphate <=> 5-Phospho-alpha-D-ribose 1-diphosphate. ATP + D-Ribose 5-phosphate <=> AMP + 5-Phospho-alpha-D-ribose 1-diphosphate (R01049, EC 2.7.6.1). Catalysed by ribose-phosphate pyrophosphokinase: prs1 (MH1LPH_03890), prs2 (MH1LPH_16020).
* 2-Oxoadipate <=> Glutaryl-CoA. 2-Oxoadipate + CoA + NAD+ <=> Glutaryl-CoA + CO2 + NADH + H+ (R01933, EC 1.2.1.-). Catalysed by dihydrolipoyl dehydrogenase: pdhD.
* 3-Oxostearoyl-[acp] <=> (3R)-3-Hydroxyoctadecanoyl-[acyl-carrier protein]. 3-Oxostearoyl-[acp] + NADPH + H+ <=> (3R)-3-Hydroxyoctadecanoyl-[acyl-carrier protein] + NADP+ (R07763, EC 1.1.1.100). Catalysed by 3-oxoacyl-[acyl-carrier protein] reductase: fabG2.
* Octanoic acid <=> [Lipoyl-carrier protein E2]-N6-octanoyl-L-lysine. ATP + Octanoic acid + Lipoyl-carrier protein E2 <=> [Lipoyl-carrier protein E2]-N6-octanoyl-L-lysine + AMP + Diphosphate (R12429, EC 6.3.1.20). Catalysed by lipoate---protein ligase: lplA1 (MH1LPH_20660), lplA2 (MH1LPH_21320).
* CoA <=> Acyl-carrier protein. CoA + Apo-[acyl-carrier protein] <=> Adenosine 3',5'-bisphosphate + Acyl-carrier protein (R01625, EC 2.7.8.7). Catalysed by holo-[acyl-carrier protein] synthase: acpS (MH1LPH_04090).
* Propanoyl-CoA <=> Propanoyl phosphate. Propanoyl-CoA + Orthophosphate <=> Propanoyl phosphate + CoA (R00921, EC 2.3.1.8). Catalysed by phosphate acetyltransferase: pta.
* Fumarate <=> L-Aspartate. L-Aspartate <=> Fumarate + Ammonia (R00490, EC 4.3.1.1). Catalysed by aspartate ammonia-lyase: ansB (MH1LPH_02280).
* L-Glutamate <=> L-Glutamine. L-Glutamine + H2O <=> L-Glutamate + Ammonia (R00256, EC 3.5.1.2, 6.3.5.5). Catalysed by carbamoyl-phosphate synthase large subunit: carB, pyrAB2, pyrAB; carbamoyl-phosphate synthase small subunit: carA, pyrAA2, pyrAA; phosphoribosylformylglycinamidine synthase subunit PurQ / glutaminase: purQ.
* L-Glutamate <=> D-Glutamate (R00260, EC 5.1.1.3). Catalysed by glutamate racemase: murI (MH1LPH_17650).
* Glyoxylate <=> Glycolate. Glycolate + Acceptor <=> Glyoxylate + Reduced acceptor (R00476, EC 1.1.99.14). Catalysed by glycolate dehydrogenase FAD-linked subunit: glcD.
* Pyridoxine <=> Pyridoxine phosphate. ATP + Pyridoxine <=> ADP + Pyridoxine phosphate (R01909, EC 2.7.1.35). Catalysed by pyridoxine kinase: pdxK (MH1LPH_06860).
* Acetaldehyde <=> Phosphonoacetaldehyde. Phosphonoacetaldehyde + H2O <=> Acetaldehyde + Orthophosphate (R00747, EC 3.11.1.1). Catalysed by phosphonoacetaldehyde hydrolase: phnX (MH1LPH_05320).
* (S)-Lactate <=> (R)-Lactate (R01450, EC 5.1.2.1). Catalysed by lactate racemase: larA (MH1LPH_07110).
* Pyruvate <=> Acetyl phosphate. Pyruvate + Orthophosphate + Oxygen <=> Acetyl phosphate + Hydrogen peroxide + CO2 (R00207, EC 1.2.3.3). Catalysed by pyruvate oxidase: pox4 (MH1LPH_15460).
* Acetyl phosphate <=> Acetate. Acetyl phosphate + H2O <=> Acetate + Orthophosphate (R00317, EC 3.6.1.7). Catalysed by acylphosphatase: acyP (MH1LPH_12100).
* Pyruvate <=> Acetyl-CoA. Pyruvate + CoA + NAD+ <=> Acetyl-CoA + CO2 + NADH + H+ (R00209, EC 1.2.1.104). Catalysed by pyruvate dehydrogenase E1 component subunit alpha: pdhA (MH1LPH_15940); pyruvate dehydrogenase E1 component subunit beta: pdhB (MH1LPH_15930); dihydrolipoyl dehydrogenase: pdhD; pyruvate dehydrogenase E2 component (dihydrolipoyllysine-residue acetyltransferase): pdhC (MH1LPH_15920).
* Pyruvate <=> (S)-Lactate. (S)-Lactate + NAD+ <=> Pyruvate + NADH + H+ (R00703, EC 1.1.1.27). Catalysed by L-lactate dehydrogenase: ldh1 (MH1LPH_04220), hicD2 (MH1LPH_09810), hicD3 (MH1LPH_18690).
* Pyruvate <=> L-Cysteine. L-Cysteine + H2O <=> Hydrogen sulfide + Pyruvate + Ammonia (R00782, EC 4.4.1.13). Catalysed by cysteine-S-conjugate beta-lyase: cblA1, cblA2, cblA3.
* L-Cystine <=> Thiocysteine. L-Cystine + H2O <=> Pyruvate + Ammonia + Thiocysteine (R02408, EC 4.4.1.13). Catalysed by cysteine-S-conjugate beta-lyase: cblA1, cblA2, cblA3.
* D-Alanine <=> D-Alanyl-D-alanine. ATP + 2 D-Alanine <=> ADP + Orthophosphate + D-Alanyl-D-alanine (R01150, EC 6.3.2.4). Catalysed by D-alanine-D-alanine ligase: ddl (MH1LPH_18660).
* D-Alanine <=> O-D-Alanyl-poly(ribitol phosphate). ATP + D-Alanine + Poly(ribitol phosphate) <=> AMP + Diphosphate + O-D-Alanyl-poly(ribitol phosphate) (R02718, EC 6.1.1.13). Catalysed by D-alanine--poly(phosphoribitol) ligase subunit 1: dltA (MH1LPH_14970); D-alanine--poly(phosphoribitol) ligase subunit 2: dltC1 (MH1LPH_14950).
* L-Cysteine + [Enzyme]-cysteine <=> [Enzyme]-S-sulfanylcysteine. [Enzyme]-cysteine + L-Cysteine <=> [Enzyme]-S-sulfanylcysteine + L-Alanine (R07460, EC 2.8.1.7). Catalysed by cysteine desulfurase: iscS (MH1LPH_16170), csd2 (MH1LPH_18530).
* Phosphoenolpyruvate <=> Pyruvate. Nucleoside triphosphate + Pyruvate <=> NDP + Phosphoenolpyruvate (R02320, EC 2.7.1.40). Catalysed by pyruvate kinase: pyk.
* 2-Oxoglutarate <=> Succinyl-CoA. 2-Oxoglutarate + CoA + NAD+ <=> Succinyl-CoA + CO2 + NADH + H+ (R08549, EC 1.2.1.105). Catalysed by dihydrolipoyl dehydrogenase: pdhD.
* D-Glutamate <=> D-Glutamine. D-Glutamine + H2O <=> D-Glutamate + Ammonia (R01579, EC 3.5.1.2). Catalysed by phosphoribosylformylglycinamidine synthase subunit PurQ / glutaminase: purQ.
* (S)-Malate <=> (S)-Lactate. (S)-Malate <=> (S)-Lactate + CO2 (R11074, EC 4.1.1.101). Catalysed by malolactic enzyme: mleS (MH1LPH_08860).
* Mandelonitrile <=> Prunasin. Prunasin + H2O <=> Mandelonitrile + D-Glucose (R02558, EC 3.2.1.21). Catalysed by beta-glucosidase: MH1LPH_01490.
* Prunasin <=> Amygdalin. Prunasin + D-Glucose <=> Amygdalin + H2O (R02985, EC 3.2.1.21). Catalysed by beta-glucosidase: MH1LPH_01490.
* Quercetin <=> Isoquercitrin. Isoquercitrin + H2O <=> Quercetin + beta-D-Glucose (R13065, EC 3.2.1.21). Catalysed by beta-glucosidase: MH1LPH_01490.
* D-Ribulose 5-phosphate <=> D-Ribitol 5-phosphate. D-Ribitol 5-phosphate + NAD+ <=> D-Ribulose 5-phosphate + NADH + H+ (R01524, EC 1.1.1.137). Catalysed by ribulose-5-phosphate 2-dehydrogenase: tarJ (MH1LPH_13780).
* D-Ribulose 5-phosphate <=> D-Ribitol 5-phosphate. D-Ribitol 5-phosphate + NADP+ <=> D-Ribulose 5-phosphate + NADPH + H+ (R01525, EC 1.1.1.137). Catalysed by ribulose-5-phosphate 2-dehydrogenase: tarJ.
* GTP <=> Guanosine 3'-diphosphate 5'-triphosphate. ATP + GTP <=> AMP + Guanosine 3'-diphosphate 5'-triphosphate (R00429, EC 2.7.6.5). Catalysed by GTP diphosphokinase / guanosine-3',5'-bis(diphosphate) 3'-diphosphatase: relA (MH1LPH_14830).
* Guanosine 3'-diphosphate 5'-triphosphate <=> Guanosine 3',5'-bis(diphosphate). Guanosine 3'-diphosphate 5'-triphosphate + H2O <=> Guanosine 3',5'-bis(diphosphate) + Orthophosphate (R03409, EC 3.6.1.11, 3.6.1.40). Catalysed by exopolyphosphatase / guanosine-5'-triphosphate,3'-diphosphate pyrophosphatase: ppx1 (MH1LPH_03670), ppx2 (MH1LPH_06570), ppx3 (MH1LPH_06590).
* Guanosine 3',5'-bis(diphosphate) <=> GDP. Guanosine 3',5'-bis(diphosphate) + H2O <=> GDP + Diphosphate (R00336, EC 3.1.7.2). Catalysed by GTP diphosphokinase / guanosine-3',5'-bis(diphosphate) 3'-diphosphatase: relA.
* GDP <=> GTP. GTP + Pyruvate <=> GDP + Phosphoenolpyruvate (R00430, EC 2.7.1.40). Catalysed by pyruvate kinase: pyk.
* 3',5'-Cyclic GMP <=> GMP. 3',5'-Cyclic GMP + H2O <=> GMP (R01234, EC 3.1.4.17). Catalysed by 3',5'-cyclic-nucleotide phosphodiesterase: MH1LPH_25560.
* Guanine <=> GMP. GMP + Diphosphate <=> Guanine + 5-Phospho-alpha-D-ribose 1-diphosphate (R01229, EC 2.4.2.22, 2.4.2.8). Catalysed by hypoxanthine phosphoribosyltransferase: hprT (MH1LPH_04300); xanthine phosphoribosyltransferase: xpt (MH1LPH_09020).
* Xanthine <=> Xanthosine 5'-phosphate. Xanthosine 5'-phosphate + Diphosphate <=> Xanthine + 5-Phospho-alpha-D-ribose 1-diphosphate (R02142, EC 2.4.2.22, 2.4.2.8). Catalysed by hypoxanthine phosphoribosyltransferase: hprT; xanthine phosphoribosyltransferase: xpt.
* GTP <=> dGTP. GTP + Formate <=> dGTP + CO2 + H2O (R11633, EC 1.1.98.6). Catalysed by ribonucleoside-triphosphate reductase (formate): nrdD (MH1LPH_23420).
* Dihydrofolate <=> Folate. Dihydrofolate + NAD+ <=> Folate + NADH + H+ (R02235, EC 1.5.1.3). Catalysed by dihydrofolate reductase: dfrA.
* Folate <=> Tetrahydrofolate. Tetrahydrofolate + 2 NAD+ <=> Folate + 2 NADH + 2 H+ (R00937, EC 1.5.1.3). Catalysed by dihydrofolate reductase: dfrA.
* Folinic acid <=> 5,10-Methenyltetrahydrofolate. ATP + Folinic acid + H+ <=> ADP + Orthophosphate + 5,10-Methenyltetrahydrofolate (R02301, EC 6.3.3.2). Catalysed by 5-formyltetrahydrofolate cyclo-ligase: fthC (MH1LPH_12250).
* Tetrahydrofolate <=> 10-Formyltetrahydrofolate. L-Methionyl-tRNA + 10-Formyltetrahydrofolate <=> Tetrahydrofolate + N-Formylmethionyl-tRNA (R03940, EC 2.1.2.9). Catalysed by methionyl-tRNA formyltransferase: fmt (MH1LPH_12650).
* Tetrahydrofolate <=> 5,10-Methenyltetrahydrofolate. 5'-Phosphoribosylglycinamide + 5,10-Methenyltetrahydrofolate + H2O <=> 5'-Phosphoribosyl-N-formylglycinamide + Tetrahydrofolate (R04326, EC 2.1.2.2). Catalysed by phosphoribosylglycinamide formyltransferase 1: purN.
* Folate <=> Tetrahydrofolate. Tetrahydrofolate + 2 NADP+ <=> Folate + 2 NADPH + 2 H+ (R00940, EC 1.5.1.3). Catalysed by dihydrofolate reductase: dfrA.
* Dihydrofolate <=> Folate. Dihydrofolate + NADP+ <=> Folate + NADPH + H+ (R02236, EC 1.5.1.3). Catalysed by dihydrofolate reductase: dfrA.
* L-Methionine <=> Methanethiol. O-Acetyl-L-homoserine + Methanethiol <=> L-Methionine + Acetate (R00651, EC 2.5.1.49). Catalysed by O-acetylhomoserine (thiol)-lyase: oahS (MH1LPH_19430).
* AMP <=> Adenine. AMP + Diphosphate <=> Adenine + 5-Phospho-alpha-D-ribose 1-diphosphate (R00190, EC 2.4.2.7). Catalysed by adenine phosphoribosyltransferase: apt (MH1LPH_15480).
* 3',5'-Cyclic AMP <=> AMP. 3',5'-Cyclic AMP + H2O <=> AMP (R00191, EC 3.1.4.17). Catalysed by 3',5'-cyclic-nucleotide phosphodiesterase: MH1LPH_25560.
* dATP <=> dADP. dATP + Pyruvate <=> dADP + Phosphoenolpyruvate (R01138, EC 2.7.1.40). Catalysed by pyruvate kinase: pyk.
* dADP <=> dAMP. ATP + dAMP <=> ADP + dADP (R01547, EC 2.7.4.3). Catalysed by adenylate kinase: adk.
* ATP <=> dATP. ATP + Formate <=> dATP + CO2 + H2O (R11634, EC 1.1.98.6). Catalysed by ribonucleoside-triphosphate reductase (formate): nrdD.
* 1-(5'-Phosphoribosyl)-5-amino-4-imidazolecarboxamide <=> 5-Amino-4-imidazolecarboxyamide. 1-(5'-Phosphoribosyl)-5-amino-4-imidazolecarboxamide + Diphosphate <=> 5-Amino-4-imidazolecarboxyamide + 5-Phospho-alpha-D-ribose 1-diphosphate (R04378, EC 2.4.2.7). Catalysed by adenine phosphoribosyltransferase: apt.
* Hypoxanthine <=> Adenine. Adenine + H2O <=> Hypoxanthine + Ammonia (R01244, EC 3.5.4.2). Catalysed by adenine deaminase: ade (MH1LPH_26110).
* IMP <=> Hypoxanthine. IMP + Diphosphate <=> Hypoxanthine + 5-Phospho-alpha-D-ribose 1-diphosphate (R01132, EC 2.4.2.8). Catalysed by hypoxanthine phosphoribosyltransferase: hprT.
* IMP <=> GMP. IMP + Ammonia + NADP+ <=> GMP + NADPH + H+ (R01134, EC 1.7.1.7). Catalysed by GMP reductase: guaC (MH1LPH_25700).
* Dimethylallyl diphosphate <=> tRNA containing 6-isopentenyladenosine. Dimethylallyl diphosphate + tRNA adenine <=> Diphosphate + tRNA containing 6-isopentenyladenosine (R01122, EC 2.5.1.75). Catalysed by tRNA dimethylallyltransferase: miaA (MH1LPH_12320).
* D-Fructose <=> D-Fructose 6-phosphate. ATP + D-Fructose <=> ADP + D-Fructose 6-phosphate (R00760, EC 2.7.1.4). Catalysed by fructokinase: sacK2 (MH1LPH_27950).
* D-Fructose 1-phosphate <=> Glycerone phosphate. D-Fructose 1-phosphate <=> Glycerone phosphate + D-Glyceraldehyde (R02568, EC 4.1.2.13). Catalysed by fructose-bisphosphate aldolase, class II: fba.
* D-Fructose 1-phosphate <=> D-Fructose 1,6-bisphosphate. ATP + D-Fructose 1-phosphate <=> ADP + D-Fructose 1,6-bisphosphate (R13203, EC 2.7.1.56). Catalysed by 1-phosphofructokinase: fruK (MH1LPH_15560).
* D-Mannose <=> D-Mannose 6-phosphate. Protein N(pi)-phospho-L-histidine + D-Mannose <=> Protein histidine + D-Mannose 6-phosphate (R02630, EC 2.7.1.191). Catalysed by mannose PTS system EIIA component: pts10A (MH1LPH_04750); mannose PTS system EIIAB component: pts9AB (MH1LPH_04700); mannose PTS system EIIC component: pts9C (MH1LPH_04710); mannose PTS system EIID component: pts9D (MH1LPH_04720).
* D-Fructose <=> D-Fructose 1-phosphate. Protein N(pi)-phospho-L-histidine + D-Fructose <=> Protein histidine + D-Fructose 1-phosphate (R03232, EC 2.7.1.202). Catalysed by fructose PTS system EIIB component: pts10B (MH1LPH_04760); fructose PTS system EIIBC or EIIC component: fruA (MH1LPH_15570).
